One subsystem of Lactobacillus sp. UMNPBX17 (Tjmoutinho/Lactobacillus), a genome-scale metabolic model of Lactobacillus sp. UMNPBX17: 9 reactions and 9 genes.
The model file names no subsystems; reactions are grouped by the subsystem or pathway that their identifiers have in BiGG, VMH, KEGG or MetaCyc, so a group may be only a fragment of its pathway.

reaction | equation | compartment | EC | gene rule | PMID
sn-Glycero-3-phosphocholine glycerophosphohydrolase | H2O + Glycerophosphocholine => H+ + Glycerol-3-phosphate + Choline | cytosol | 3.1.4.2, 3.1.4.46 | 2042030_._3_._peg_._1368 or 2042030_._3_._peg_._1782 or 2042030_._3_._peg_._246 | -
sn-Glycerol-3-phosphate:NADP+ 2-oxidoreductase | NADP + Glycerol-3-phosphate <=> NADPH + H+ + Glycerone-phosphate | cytosol | 1.1.1.94 | 2042030_._3_._peg_._2064 or 2042030_._3_._peg_._2064 | -
sn-Glycerol-3-phosphate:NAD+ 2-oxidoreductase | NAD + Glycerol-3-phosphate <=> NADH + H+ + Glycerone-phosphate | cytosol | 1.1.1.8, 1.1.1.94 | 2042030_._3_._peg_._2064 or 2042030_._3_._peg_._2064 | -
Acyl-CoA:glycerone-phosphate O-acyltransferase | Glycerone-phosphate + Acyl-CoA <=> CoA + Acylglycerone phosphate | cytosol | 2.3.1.42 | 2042030_._3_._peg_._1924 | -
sn-Glycero-3-phosphoethanolamine glycerophosphohydrolase | H2O + Glycerophosphoethanolamine <=> H+ + Glycerol-3-phosphate + Aminoethanol | cytosol | 3.1.4.2, 3.1.4.46 | 2042030_._3_._peg_._1368 or 2042030_._3_._peg_._1782 or 2042030_._3_._peg_._246 | -
CTP:sn-glycerol-3-phosphate cytidylyltransferase | CTP + Glycerol-3-phosphate <=> PPi + CDPglycerol | cytosol | 2.7.7.39 | 2042030_._3_._peg_._1645 | -
ethanolamine ammonia-lyase (acetaldehyde-forming) | Aminoethanol <=> NH3 + Acetaldehyde | cytosol | 4.3.1.7 | 2042030_._3_._peg_._1205 | -
ATP:choline phosphotransferase | ATP + Choline <=> ADP + H+ + Phosphocholine | cytosol | 2.7.1.32 | 2042030_._3_._peg_._1997 | -
CTP:ethanolamine-phosphate cytidylyltransferase | CTP + Phosphoethanolamine <=> PPi + CDPethanolamine | cytosol | 2.7.7.14 | 2042030_._3_._peg_._959 | -

Subsystem: Glycerophospholipid metabolism